D-Amino acid metabolism - Alteromonas australica DE170
KEGG pathway aaus00470
Organism: Alteromonas australica DE170 (Prokaryotes > Bacteria > other Gammaproteobacteria > Alteromonas)
Projected from a reference pathway through KEGG orthologs, so not all of it need apply to this organism.
Class: Metabolism > Metabolism of other amino acids

[Reactions]
cis-4-Hydroxy-D-proline => 1-Pyrroline-4-hydroxy-2-carboxylate. cis-4-Hydroxy-D-proline + Oxygen <=> 1-Pyrroline-4-hydroxy-2-carboxylate + Hydrogen peroxide (R04221, EC 1.4.3.3). Catalysed by D-amino-acid oxidase: EP12_01705.
D-Ornithine => 5-Amino-2-oxopentanoic acid. D-Ornithine + H2O + Oxygen <=> 5-Amino-2-oxopentanoic acid + Ammonia + Hydrogen peroxide (R02457, EC 1.4.3.3). Catalysed by D-amino-acid oxidase: EP12_01705.
D-Ornithine <=> 5-Amino-2-oxopentanoic acid. D-Ornithine + 2-Oxo acid <=> 5-Amino-2-oxopentanoic acid + D-Amino acid (R02459, EC 2.6.1.21). Catalysed by D-alanine transaminase: EP12_11645.
D-Arginine => 5-Guanidino-2-oxopentanoate. D-Arginine + H2O + Oxygen <=> 5-Guanidino-2-oxopentanoate + Ammonia + Hydrogen peroxide (R02923, EC 1.4.3.3). Catalysed by D-amino-acid oxidase: EP12_01705.
D-Arginine <=> 5-Guanidino-2-oxopentanoate. D-Arginine + 2-Oxo acid <=> 5-Guanidino-2-oxopentanoate + D-Amino acid (R02924, EC 2.6.1.21). Catalysed by D-alanine transaminase: EP12_11645.
L-Arginine <=> D-Arginine (R00567, EC 5.1.1.10). Catalysed by amino-acid racemase: EP12_19560.
L-Alanine <=> D-Alanine (R00401, EC 5.1.1.1). Catalysed by alanine racemase: EP12_02775.
D-Alanine <=> Pyruvate. D-Alanine + 2-Oxoglutarate <=> Pyruvate + D-Glutamate (R01148, EC 2.6.1.21). Catalysed by D-alanine transaminase: EP12_11645.
D-Alanine => D-Alanyl-D-alanine. ATP + 2 D-Alanine <=> ADP + Orthophosphate + D-Alanyl-D-alanine (R01150, EC 6.3.2.4). Catalysed by D-alanine-D-alanine ligase: EP12_15010.
D-Alanine <=> Pyruvate. D-Amino acid + Pyruvate <=> 2-Oxo acid + D-Alanine (R01344, EC 2.6.1.21). Catalysed by D-alanine transaminase: EP12_11645.
L-Glutamine <=> D-Glutamine (R00579, EC 5.1.1.10). Catalysed by amino-acid racemase: EP12_19560.
D-Glutamine => D-Glutamate. D-Glutamine + H2O <=> D-Glutamate + Ammonia (R01579, EC 3.5.1.2). Catalysed by glutaminase: EP12_13745.
D-Glutamate => UDP-N-acetylmuramoyl-L-alanyl-D-glutamate. ATP + UDP-N-acetylmuramoyl-L-alanine + D-Glutamate <=> ADP + Orthophosphate + UDP-N-acetylmuramoyl-L-alanyl-D-glutamate (R02783, EC 6.3.2.9). Catalysed by UDP-N-acetylmuramoylalanine--D-glutamate ligase: EP12_15030.
L-Serine <=> D-Serine (R00589, EC 5.1.1.10). Catalysed by amino-acid racemase: EP12_19560.
L-Ornithine <=> D-Ornithine (R00672, EC 5.1.1.10). Catalysed by amino-acid racemase: EP12_19560.
D-Phenylalanine <=> Phenylpyruvate. D-Phenylalanine + 2-Oxoglutarate <=> Phenylpyruvate + D-Glutamate (R01582, EC 2.6.1.21). Catalysed by D-alanine transaminase: EP12_11645.
L-Cysteine <=> D-Cysteine (R00903, EC 5.1.1.10). Catalysed by amino-acid racemase: EP12_19560.
D-Proline => 1-Pyrroline-2-carboxylate. D-Proline + Oxygen <=> 1-Pyrroline-2-carboxylate + Hydrogen peroxide (R02894, EC 1.4.3.3). Catalysed by D-amino-acid oxidase: EP12_01705.
meso-2,6-Diaminoheptanedioate => L-Lysine. meso-2,6-Diaminoheptanedioate <=> L-Lysine + CO2 (R00451, EC 4.1.1.20). Catalysed by diaminopimelate decarboxylase: EP12_01005.
L-Lysine <=> D-Lysine (R00460, EC 5.1.1.10). Catalysed by amino-acid racemase: EP12_19560.
D-Lysine => 6-Amino-2-oxohexanoate. D-Lysine + 2-Oxo acid <=> 6-Amino-2-oxohexanoate + D-Amino acid (R02851, EC 2.6.1.21). Catalysed by D-alanine transaminase: EP12_11645.
